One subsystem of A_muciniphila_BAA835 (cumbof/muODE), a genome-scale metabolic model of an organism or community that the file does not name: 11 reactions and 3 genes.

reaction | equation | compartment | EC | gene rule | PMID
UDPglucose 4-epimerase | UDP-glucose ⇌ UDP-galactose | cytosol | 5.1.3.2 | NC_010655_1_1128 | -
UDP-N-acetyl-D-glucosamine 4-epimerase | UDP-N-acetylglucosamine ⇌ UDP-N-acetyl-D-galactosamine | cytosol | 5.1.3.2 | NC_010655_1_1128 | -
alpha-D-Glucose 1-phosphate 1,6-phosphomutase | Glucose-1-phosphate ⇌ D-glucose-6-phosphate | cytosol | 5.4.2.2 | NC_010655_1_156 | -
D-Ribose 1,5-phosphomutase | Ribose 1-phosphate ⇌ ribose-5-phosphate | cytosol | 5.4.2.2 | NC_010655_1_156 | -
ATP:D-galactose 1-phosphotransferase | ATP + Galactose → H+ + ADP + D-Galactose 1-phosphate | cytosol | 2.7.1.6 | NC_010655_1_972 | -
dTDPglucose 4-epimerase | dTDPglucose ⇌ dTDP-galactose | cytosol | 5.1.3.2 | NC_010655_1_1128 | -
alpha-D-Hexose 1-phosphate 1,6-phosphomutase | alpha-D-Hexose 1-phosphate ⇌ alpha-D-Hexose 6-phosphate | cytosol | 5.4.2.2 | NC_010655_1_156 | -
alpha-D-glucose 1,6-phosphomutase | Glucose-1-phosphate ⇌ beta-D-Glucose 6-phosphate | cytosol | 5.4.2.2 | NC_010655_1_156 | -
D-Ribose 1,5-phosphomutase | Ribose 1-phosphate ⇌ alpha-D-Ribose 5-phosphate | cytosol | 5.4.2.2 | NC_010655_1_156 | -
ATP:D-galactose 1-phosphotransferase | ATP + beta D-Galactose → H+ + ADP + D-Galactose 1-phosphate | cytosol | 2.7.1.6 | NC_010655_1_972 | -
ATP:D-galactose 1-phosphotransferase | ATP + alpha-D-Galactose → H+ + ADP + D-Galactose 1-phosphate | cytosol | 2.7.1.6 | NC_010655_1_972 | -

Genes: NC_010655_1_1128, NC_010655_1_156, NC_010655_1_972

Subsystem: D-galactose degradation I (Leloir pathway)